KBase model GCF_000006905.1: Nitrogen metabolism
Organism: Caulobacter vibrioides CB15
3 reactions and 5 genes.
The model file names no subsystems; reactions are grouped by the subsystem or pathway that their identifiers have in BiGG, VMH, KEGG or MetaCyc, so a group may be only a fragment of its pathway.

- 3 NADH + 5 H+ + Nitrite -> 2 H2O + 3 NAD + NH3 in the cytosol. ammonium-hydroxide:NADP+ oxidoreductase (EC 1.6.6.-, 1.7.1.15, 1.7.1.4), encoded by CC_0616 and CC_0615 and CC_0617.
- H+ + H2CO3 <-> H2O + CO2 in the cytosol. carbonate hydro-lyase (carbon-dioxide-forming) (EC 4.2.1.1), encoded by CC_3572 and CC_3569.
- 3 NADPH + 5 H+ + Nitrite -> 2 H2O + 3 NADP + NH3 in the cytosol. Nitrite reductase (NAD(P)H) (EC 1.7.1.4), encoded by CC_0615 or CC_0616.

Genes: CC_0616, CC_0615, CC_0617, CC_3572, CC_3569